A KEGG organism pathway
Organism: Pseudoalteromonas sp. MM1 (Prokaryotes > Bacteria > other Gammaproteobacteria > Pseudoalteromonas)
The steps and any description are KEGG's general ones. This genome's genes are matched to them by orthology.

[Reactions]
  L-Aspartate => L-Asparagine. ATP + L-Aspartate + Ammonia <=> AMP + Diphosphate + L-Asparagine (R00483, EC 6.3.1.1). Catalysed by aspartate--ammonia ligase: asnA (PspMM1_29870).
  L-Asparagine => L-Aspartate. L-Asparagine + H2O <=> L-Aspartate + Ammonia (R00485, EC 3.5.1.1). Catalysed by L-asparaginase: ansA (PspMM1_14940); L-asparaginase / beta-aspartyl-peptidase: iaaA (PspMM1_20610).
  3-Cyano-L-alanine => gamma-Glutamyl-beta-cyanoalanine. 3-Cyano-L-alanine + L-Glutamate <=> gamma-Glutamyl-beta-cyanoalanine + H2O (R03970, EC 2.3.2.2). Catalysed by gamma-glutamyltranspeptidase / glutathione hydrolase: ggt_1 (PspMM1_16170), ggt_2 (PspMM1_22590).
  3-Aminopropiononitrile => gamma-Glutamyl-beta-aminopropiononitrile. 3-Aminopropiononitrile + L-Glutamate <=> gamma-Glutamyl-beta-aminopropiononitrile + H2O (R03971, EC 2.3.2.2). Catalysed by gamma-glutamyltranspeptidase / glutathione hydrolase: ggt_1, ggt_2.
  Dhurrin => (S)-4-Hydroxymandelonitrile. Dhurrin + H2O <=> (S)-4-Hydroxymandelonitrile + beta-D-Glucose (R10035, EC 3.2.1.21). Catalysed by beta-glucosidase: celD (PspMM1_18990); beta-glucosidase: PspMM1_19010.
  Glycine <=> L-Serine. 5,10-Methylenetetrahydrofolate + Glycine + H2O <=> Tetrahydrofolate + L-Serine (R00945, EC 2.1.2.1). Catalysed by glycine hydroxymethyltransferase: glyA (PspMM1_07520).
  Prunasin => Mandelonitrile. Prunasin + H2O <=> Mandelonitrile + D-Glucose (R02558, EC 3.2.1.21). Catalysed by beta-glucosidase: celD; beta-glucosidase: PspMM1_19010.
  Amygdalin => Prunasin. Prunasin + D-Glucose <=> Amygdalin + H2O (R02985, EC 3.2.1.21). Catalysed by beta-glucosidase: celD; beta-glucosidase: PspMM1_19010.
  Lotaustralin => (2R)-2-Hydroxy-2-methylbutanenitrile. Lotaustralin + H2O <=> (2R)-2-Hydroxy-2-methylbutanenitrile + beta-D-Glucose (R10039, EC 3.2.1.21). Catalysed by beta-glucosidase: celD; beta-glucosidase: PspMM1_19010.
  Linamarin => Acetone cyanohydrin. Linamarin + H2O <=> Acetone cyanohydrin + beta-D-Glucose (R10040, EC 3.2.1.21). Catalysed by beta-glucosidase: celD; beta-glucosidase: PspMM1_19010.

Name of this pathway: Cyanoamino acid metabolism - Pseudoalteromonas sp. MM1
KEGG pathway psmm00460
Class: Metabolism > Metabolism of other amino acids
